Reactions with no subsystem in an organism or community that the file does not name
Subsystem of NP_bin_27_pep (JianfengLiu1/Biohydrogen_GEMs_iMeta), a genome-scale metabolic model of an organism or community that the file does not name. It holds 18 reactions and 6 genes.

1. Acyl-CoA dehydrogenase (decanoyl-CoA) (ACOAD4), EC 1.3.99.3
   Decanoyl-CoA (n-C10:0CoA) + Nicotinamide adenine dinucleotide => Trans-Dec-2-enoyl-CoA + H+ + Nicotinamide adenine dinucleotide - reduced  (cytosol)

2. Acyl-CoA dehydrogenase (dodecanoyl-CoA) (ACOAD5)
   Dodecanoyl-CoA (n-C12:0CoA) + Nicotinamide adenine dinucleotide => Trans-Dodec-2-enoyl-CoA + H+ + Nicotinamide adenine dinucleotide - reduced  (cytosol)

3. Aconitase I (ACONTa_1)
   Citrate <=> Cis-Aconitate + H2O  (cytosol)

4. Aconitase II (ACONTb_1)
   Cis-Aconitate + H2O <=> Isocitrate  (cytosol)

5. Arginine deiminase (ARGDI_1)
   L-Arginine + H2O => L-Citrulline + H+ + Ammonia  (cytosol)
   Genes: NP_bin_27_GM001233

6. Cysteine lyase (nadph) (CYSLY3)
   L-Cysteine + H+ + Nicotinamide adenine dinucleotide phosphate - reduced => L-Alanine + Hydrogen sulfide + Nicotinamide adenine dinucleotide phosphate  (cytosol)
   Genes: NP_bin_27_GM002001

7. Biomass reaction (Growth)
   0.000223 10-Formyltetrahydrofolate + 0.513689 L-Alanine + 0.000223 S-Adenosyl-L-methionine + 0.295792 L-Arginine + 0.241055 L-Asparagine + 0.241055 L-Aspartate + 54.1248 ATP + 0.005205 Calcium + 0.005205 Chloride + 0.000576 Coenzyme A + 0.0001 Co2+ + 0.133508 CTP + 0.000709 Copper + 0.09158 L-Cysteine + 0.026166 DATP + 0.027017 DCTP + 0.027017 DGTP + 0.026166 DTTP + 0.000223 Flavin adenine dinucleotide oxidized + 0.006715 Fe2+ + 0.007808 Iron (Fe3+) + 0.26316 L-Glutamine + 0.26316 L-Glutamate + 0.612638 Glycine + 0.215096 GTP + 48.6015 H2O + 0.094738 L-Histidine + 0.290529 L-Isoleucine + 0.195193 Potassium + 0.450531 L-Leucine + 0.343161 L-Lysine + 0.153686 L-Methionine + 0.008675 Magnesium + 0.000223 5,10-Methylenetetrahydrofolate + 0.000691 Manganese + 0.0001 Menaquinol 8 + 0.001831 Nicotinamide adenine dinucleotide + 0.000447 Nicotinamide adenine dinucleotide phosphate + 0.185265 L-Phenylalanine + 0.221055 L-Proline + 0.000223 Pyridoxal 5'-phosphate + 0.000223 Riboflavin C17H20N4O6 + 0.215792 L-Serine + 0.004338 Sulfate + 0.000223 5,6,7,8-Tetrahydrofolate + 0.000223 Thiamine diphosphate + 0.253687 L-Threonine + 0.056843 L-Tryptophan + 0.137896 L-Tyrosine + 0.1 Undecaprenyl-diphospho-N-acetylmuramoyl-(N-acetylglucosamine)-L-ala-D-glu-meso-2,6-diaminopimeloyl-D-ala-D-ala + 0.144104 UTP + 0.423162 L-Valine + 0.000341 Zinc => 53.95 ADP + 53.95 H+ + 53.9457 Phosphate + 0.773903 Diphosphate  (cytosol)

8. NADH peroxidase (NADHPO), EC 1.11.1.1
   Hydrogen peroxide + H+ + Nicotinamide adenine dinucleotide - reduced => 2 H2O + Nicotinamide adenine dinucleotide  (cytosol)
   Genes: NP_bin_27_GM000831

9. Tryptophan synthase (TRPS3_1)
   C'-(3-Indolyl)-glycerol 3-phosphate => Glyceraldehyde 3-phosphate + Indole  (cytosol)
   Genes: NP_bin_27_GM001959 and NP_bin_27_GM001960

10. Tryptophan synthase (TRPS2_1)
   Indole + L-Serine <=> H2O + L-Tryptophan  (cytosol)
   Genes: NP_bin_27_GM001959 and NP_bin_27_GM001960

11. Aromatic amino acid aminotransferase phenylalanine (araphe3)
   Indolepyruvate + L-Phenylalanine <=> Phenylpyruvate + L-Tryptophan  (cytosol)

12. Aromatic amino acid aminotransferase phenylalanine (araphe1)
   4-Methyl-2-oxopentanoate + L-Phenylalanine <=> L-Leucine + Phenylpyruvate  (cytosol)

13. Aromatic amino acid aminotransferase tyrosine (aratyr3)
   Phenylpyruvate + L-Tyrosine <=> 3-(4-Hydroxyphenyl)pyruvate + L-Phenylalanine  (cytosol)

14. NADH
   Nicotinamide adenine dinucleotide - reduced <=> Nicotinamide adenine dinucleotide  (cytosol)

15. NADPH
   Nicotinamide adenine dinucleotide phosphate - reduced <=> Nicotinamide adenine dinucleotide phosphate  (cytosol)

16. 2-aceto-2-hydroxybutanoate synthase (ACHBS2)
   2-(alpha-Hydroxyethyl)thiamine diphosphate + 2-Oxobutanoate => (S)-2-Aceto-2-hydroxybutanoate + H+ + Thiamine diphosphate  (cytosol)
   Genes: NP_bin_27_GM001986

17. Pyruvate acetaldehydetransferase (decarboxylating) (ACLSa_1)
   2 H+ + Pyruvate + Thiamine diphosphate => 2-(alpha-Hydroxyethyl)thiamine diphosphate + CO2  (cytosol)
   Genes: NP_bin_27_GM001986

18. Acetolactate synthase (ACLSb_1)
   2-(alpha-Hydroxyethyl)thiamine diphosphate + Pyruvate => (S)-2-Acetolactate + H+ + Thiamine diphosphate  (cytosol)
   Genes: NP_bin_27_GM001986

Genes: NP_bin_27_GM001986, NP_bin_27_GM001233, NP_bin_27_GM002001, NP_bin_27_GM000831, NP_bin_27_GM001959, NP_bin_27_GM001960